universe_archaea (cdanielmachado/carveme): Amino Acid Metabolism
Organism: an organism or community that the file does not name
79 reactions.
The model file names no subsystems; reactions are grouped by the subsystem or pathway that their identifiers have in BiGG, VMH, KEGG or MetaCyc, so a group may be only a fragment of its pathway.

- (S)-2-Acetolactate → 2-Oxo-3-hydroxyisovalerate in the cytosol. 2-Acetolactate methylmutase, no gene assigned.
- (R)-2,3-Dihydroxy-3-methylbutanoate + NADP+ ⇌ 2-Oxo-3-hydroxyisovalerate + H+ + NADPH in the cytosol. (R)-2,3-Dihydroxy-3-methylbutanoate:NADP+ oxidoreductase, no gene assigned.
- 3-Methyl-2-oxobutanoate + H+ + NADH ⇌ 2 hydroxy 3 methyl butanoate + NAD+ in the cytosol. 2 hydroxy 3 methylbutanoate dehydrogenase, no gene assigned.
- (S)-3-Methyl-2-oxopentanoate + H+ + NADH ⇌ 2 hydroxy 3 methyl pentanoate + NAD+ in the cytosol. 2 hydroxy 3 methylpentanoate dehydrogenase, no gene assigned.
- 2 methylbutyraldehyde + H2O + NAD+ ⇌ 2 methyl butanoic acid + 2 H+ + NADH in the cytosol. 2 methylbutanal dehydrogenase acid forming, no gene assigned.
- 2 methyl butanoic acid [cytosol] + H+ [cytosol] ⇌ 2 methyl butanoic acid [extracellular space] + H+ [extracellular space]. 2 methylbutanoic acid transport H symport, no gene assigned.
- (S)-2-Acetolactate + Thiamine diphosphate ⇌ Hydroxy ethyl Thiamin diphosphate + Pyruvate in the cytosol. Acetolactate synthase (EC 2.2.1.6), no gene assigned.
- O-Acetyl-L-serine + Reduced thioredoxin + Thiosulfate → Acetate + L-Cysteine + Sulfite + Oxidized thioredoxin + H+ in the cytosol. O3-Acetyl-L-serine acetate-lyase (adding hydrogen sulfide), no gene assigned.
- 2-Oxoglutarate + L-Cysteine → L-Glutamate + Mercaptopyruvate in the cytosol. Aspartate transaminase, no gene assigned.
- 2-Oxoglutarate + N6 Acetyl LL 2 6 diaminoheptanedioate + H+ ⇌ N Acetyl L 2 amino 6 oxopimelate + L-Glutamate in the cytosol. Acetyldiaminopimelate transaminase, no gene assigned.
- Ala L glu L + H2O ⇌ L-Alanine + L-Glutamate in the cytosol. Aminopeptidase, no gene assigned.
- L-Alanine + H2O + NAD+ → H+ + NADH + Ammonium + Pyruvate in the cytosol. L-alanine dehydrogenase (EC 1.4.1.1), no gene assigned.
- Ala-Gln + H2O ⇌ L-Alanine + L-Glutamine in the cytosol. Aminopeptidase, no gene assigned.
- Ala L asp L + H2O ⇌ L-Alanine + L-Aspartate in the cytosol. Aminopeptidase, no gene assigned.
- H2O + H+ + Met L ala L C8H16N2O3S ⇌ L-Alanine + L-Methionine in the cytosol. Aminopeptidase, no gene assigned.
- Ala-L-Thr-L + H2O ⇌ L-Alanine + L-Threonine in the cytosol. Aminopeptidase, no gene assigned.
- L-alanylglycine + H2O ⇌ L-Alanine + Glycine in the cytosol. Aminopeptidase, no gene assigned.
- Ala-Leu + H2O ⇌ L-Alanine + L-Leucine in the cytosol. Aminopeptidase, no gene assigned.
- Ala-His + H2O ⇌ L-Alanine + L-Histidine in the cytosol. Aminopeptidase, no gene assigned.
- Gly-Leu + H2O ⇌ Glycine + L-Leucine + H+ in the cytosol. Gly-Leu aminopeptidase, no gene assigned.
- Gly asn L + H2O ⇌ L-Asparagine + Glycine in the cytosol. Aminopeptidase, no gene assigned.
- Gly asp L + H2O ⇌ L-Aspartate + Glycine in the cytosol. Aminopeptidase, no gene assigned.
- L-Aspartate + ATP + L-Citrulline → AMP + N(omega)-(L-Arginino)succinate + Diphosphate + H+ in the cytosol. Argininosuccinate synthase, reversible, no gene assigned.
- L-Arogenate + Oxaloacetate ⇌ L-Aspartate + Prephenate + H+ in the cytosol. L-Aspartate 2-oxoglutarate aminotransferase, no gene assigned.
- Gly-Gln + H2O ⇌ L-Glutamine + Glycine in the cytosol. Aminopeptidase, no gene assigned.
- 2 ATP + L-Glutamine + H2O + Bicarbonate → 2 ADP + Carbamoyl phosphate + L-Glutamate + 2 H+ + Phosphate in the cytosol. Carbamoyl-phosphate synthase (glutamine-hydrolysing), no gene assigned.
- Carbamoyl phosphate + Ornithine ⇌ L-Citrulline + H+ + Phosphate in the cytosol. Ornithine carbamoyltransferase, no gene assigned.
- Gly glu L + H2O ⇌ L-Glutamate + Glycine in the cytosol. Aminopeptidase, no gene assigned.
- N2-Acetyl-L-ornithine + L-Glutamate ⇌ N-Acetyl-L-glutamate + Ornithine in the cytosol. Ornithine transacetylase (EC 2.3.1.35), no gene assigned.
- N-Acetyl-L-glutamate + ATP → N-Acetyl-L-glutamyl 5-phosphate + ADP in the cytosol. Acetylglutamate kinase, no gene assigned.
- Ornithine → Ammonium + L-Proline in the cytosol. Ornithine cyclodeaminase, no gene assigned.
- NADP+ + L-Proline → 1-Pyrroline-5-carboxylate + 2 H+ + NADPH in the cytosol. Proline oxidase (L-proline, NADP) (EC 1.5.1.2), no gene assigned.
- 1-Pyrroline-5-carboxylate + 2 H+ + NADH → NAD+ + L-Proline in the cytosol. Pyrroline-5-carboxylate reductas (NAD), no gene assigned.
- 1-Pyrroline-5-carboxylate + 2 H+ + NADPH → NADP+ + L-Proline in the cytosol. Pyrroline-5-carboxylate reductas (NADP), no gene assigned.
- Gly-Met + H2O ⇌ Glycine + L-Methionine in the cytosol. Aminopeptidase, no gene assigned.
- Gly-Cys + H2O ⇌ L-Cysteine + Glycine + H+ in the cytosol. Gly-Cys aminopeptidase, no gene assigned.
- Gly-Phe + H2O ⇌ Glycine + L-Phenylalanine + H+ in the cytosol. Gly-Phe aminopeptidase, no gene assigned.
- Gly-Tyr + H2O ⇌ Glycine + L-Tyrosine + H+ in the cytosol. Gly-Try aminopeptidase, no gene assigned.
- Glyceraldehyde 3-phosphate + L-Glutamine + Alpha-D-Ribose 5-phosphate → L-Glutamate + 3 H2O + H+ + Phosphate + Pyridoxal 5'-phosphate in the cytosol. Pyridoxal-5-phosphate synthase, no gene assigned.
- Glyceraldehyde 3-phosphate + L-Glutamine + D-Ribulose 5-phosphate → L-Glutamate + 3 H2O + H+ + Phosphate + Pyridoxal 5'-phosphate in the cytosol. Pyridoxal-5-phosphate synthase, no gene assigned.
- H2O + L-Threonine O-3-phosphate ⇌ Phosphate + L-Threonine in the cytosol. Phospho-threonine phosphatase, no gene assigned.
- O-Phospho-L-serine + L-Threonine → L-Serine + L-Threonine O-3-phosphate in the cytosol. Threonine phosphotransferase, no gene assigned.
- Gly pro L C7H12N2O3 + H2O → Glycine + H+ + L-Proline in the cytosol. Aminopeptidase, no gene assigned.
- H2O + Proline-histidine-glutamine tripeptide → L-Glutamate + L-Histidine + L-Proline in the cytosol. Aminopeptidase, no gene assigned.
- H2O + Lysine-glutamine-glycine tripeptide → L-Glutamate + Glycine + L-Lysine in the cytosol. Aminopeptidase, no gene assigned.
- Glycine-glycine-glutamine tripeptide + H2O → L-Glutamine + 2 Glycine in the cytosol. Aminopeptidase, no gene assigned.
- H2O + Serine-glutamine-glycine tripeptide → L-Glutamate + Glycine + L-Serine in the cytosol. Aminopeptidase, no gene assigned.
- 4-Phospho-L-aspartate + NADPH + H+ ⇌ L-Aspartate 4-semialdehyde + NADP+ + Phosphate in the cytosol. Aspartate-semialdehyde dehydrogenase, no gene assigned.
- L-Aspartate 4-semialdehyde + H+ + NADPH + Putrescine → Carboxyspermidine + H2O + NADP+ in the cytosol. Carboxyspermidine dehydrogenase (EC 1.5.1.43), no gene assigned.
- Carboxyspermidine + H+ → CO2 + Spermidine in the cytosol. Carboxynorspermidine decarboxylase (EC 4.1.1.96), no gene assigned.
- H2O + Adenosine 3',5'-bisphosphate → AMP + Phosphate in the cytosol. 3',5'-bisphosphate nucleotidase, no gene assigned.
- O-Acetyl-L-serine + L-Homocysteine → Acetate + L-Cystathionine + H+ in the cytosol. Cystathionine gamma-lyase, no gene assigned.
- D-Erythrose 4-phosphate + H2O + Phosphoenolpyruvate → 2-Dehydro-3-deoxy-D-arabino-heptonate 7-phosphate + Phosphate in the cytosol. 3-deoxy-D-arabino-heptulosonate 7-phosphate synthetase, no gene assigned.
- 2-Dehydro-3-deoxy-D-arabino-heptonate 7-phosphate → 3-Dehydroquinate + Phosphate in the cytosol. 3-dehydroquinate synthase, no gene assigned.
- Acetyl-CoA + 2-Oxoglutarate + H2O + 2 H+ → CoA + 2 Hydroxybutane 1 2 4 tricarboxylate C7H7O7 in the cytosol. Homocitrate synthase, no gene assigned.
- H2O + L-Histidinol phosphate → L-Histidinol + Phosphate in the cytosol. Histidinol-phosphatase, no gene assigned.
- L-Histidinol + NAD+ → H+ + L-Histidinal + NADH in the cytosol. L-Histidinol NAD oxidoreductase, no gene assigned.
- H2O + L-Histidinal + NAD+ → 2 H+ + L-Histidine + NADH in the cytosol. L-Histidinal NAD oxidoreductase, no gene assigned.
- ATP + L-Homoserine → ADP + O-Phospho-L-homoserine + H+ in the cytosol. Homoserine kinase, no gene assigned.
- H2O + O-Phospho-L-homoserine → Phosphate + L-Threonine in the cytosol. Threonine synthase, no gene assigned.
- 3-Carboxy-2-hydroxy-4-methylpentanoate + NAD+ → (2S)-2-isopropyl-3-oxosuccinate + H+ + NADH in the cytosol. 3-isopropylmalate dehydrogenase, no gene assigned.
- (2S)-2-isopropyl-3-oxosuccinate + H+ → 4-Methyl-2-oxopentanoate + CO2 in the cytosol. (2S)-2-isopropyl-3-oxosuccinate decarboxylation (spontaneous), no gene assigned.
- LL-2,6-Diaminoheptanedioate + 2-Oxoglutarate → L-Glutamate + H2O + H+ + 2,3,4,5-Tetrahydrodipicolinate in the cytosol. LL-diaminopimelate aminotransferase (EC 2.6.1.83), no gene assigned.
- S-Adenosyl-L-homocysteine + H+ + 5 Methyltetrahydropteroyltri L glutamate C25H36N8O12 ⇌ S-Adenosyl-L-methionine + Tetrahydropteroyltri L glutamate C24H34N8O12 in the cytosol. 5-methyltetrahydropteroyltriglutamate methyltransferase, no gene assigned.
- O2 + Phenylpyruvate → Benzaldehyde + H+ + Oxalate in the cytosol. Phenylpyruvate oxidation chemical, no gene assigned.
- H2O + 1-(5-Phosphoribosyl)-ATP → Diphosphate + 1-(5-Phosphoribosyl)-AMP + H+ in the cytosol. Phosphoribosyl-ATP pyrophosphatase, no gene assigned.
- H2O + O-Phospho-L-serine → Phosphate + L-Serine in the cytosol. Phosphoserine phosphatase (L-serine), no gene assigned.
- 2-Methylbutanoyl-CoA + Phosphate → 2 methylbutanoyl p + CoA in the cytosol. 2 oxobutanoyl coa phosphotransacetylation, no gene assigned.
- 2 methylbutanoyl p + ADP → 2 methyl butanoic acid + ATP in the cytosol. 2 methylbutanoyl p acyl kinase, no gene assigned.
- Isovaleryl-CoA + Phosphate → CoA + Isovaleryl phosphate in the cytosol. Isovaleryl coa phosphotransacetylation, no gene assigned.
- ADP + Isovaleryl phosphate → 3 methylbutanoic acid + ATP in the cytosol. Isovaleryl p acyl kinase, no gene assigned.
- Isobutyryl-CoA + Phosphate → CoA + Isobutyryl phosphate in the cytosol. Isobutyryl phosphotransacetylase, no gene assigned.
- ADP + Isobutyryl phosphate → 2 methylpropanoic acid + ATP in the cytosol. Isobutyryl p acyl kinase, no gene assigned.
- 2 methylpropanoic acid [cytosol] + H+ [cytosol] ⇌ 2 methylpropanoic acid [extracellular space] + H+ [extracellular space]. 2 methylpropanoic acid transport H symport, no gene assigned.
- L-Glutamate 5-semialdehyde + H2O + NAD+ → L-Glutamate + 2 H+ + NADH in the cytosol. PUTA3 (EC 1.2.1.88, 1.5.1.12), no gene assigned.
- ATP + Shikimate → ADP + Shikimate 5-phosphate + H+ in the cytosol. Shikimate kinase, no gene assigned.
- Phosphoenolpyruvate + Shikimate 5-phosphate ⇌ 5-O-(1-Carboxyvinyl)-3-phosphoshikimate + Phosphate in the cytosol. 3-phosphoshikimate 1-carboxyvinyltransferase, no gene assigned.
- 5-O-(1-Carboxyvinyl)-3-phosphoshikimate → Chorismate + Phosphate in the cytosol. Chorismate synthase, no gene assigned.
- L-Homoserine + O-Phospho-L-serine → O-Phospho-L-homoserine + L-Serine in the cytosol. Phosphoserine:homoserine phosphotransferase, no gene assigned.